AGORA2 Staphylococcus aureus M0946: Arginine and proline metabolism
Organism: Staphylococcus aureus M0946
22 reactions and 25 genes.

reaction | equation | compartment | EC | gene rule | PMID
5-deoxyadenosine nuclosidase | 5-Deoxyadenosine + H2O => 5-deoxyribose + Adenine | cytosol | - | - | -
acetylornithine transaminase | N(2)-acetyl-L-ornithine + 2-Oxoglutarate <=> 2-acetamido-5-oxopentanoate + L-glutamate | cytosol | 2.6.1.11 | 1169255.3.326_7.peg | -
ornithine transacetylase | N(2)-acetyl-L-ornithine + L-glutamate <=> N-acetyl-L-glutamate(2-) + Ornithine | cytosol | 2.3.1.35 | 1169255.3.1213_17.peg | -
acetylglutamate kinase | N-acetyl-L-glutamate(2-) + ATP => N-acetyl-L-gamma-glutamyl phosphate(3-) + ADP | cytosol | 2.7.2.8 | 1169255.3.327_19_1.peg | -
ornithine transaminase | 2-Oxoglutarate + Ornithine => L-Glutamate 5-semialdehyde + L-glutamate | cytosol | 2.6.1.13 | WUK_RS06110 | -
Adenosylmethionine Decarboxylase | S-Adenosyl-L-methionine + H+ => S-Adenosylmethioninamine + CO2 | cytosol | 4.1.1.50 | - | -
allophanate hydrolase | Allophanate + H2O + 3 H+ => 2 CO2 + 2 Ammonium | cytosol | 3.5.1.54 | (WUK_RS12600 or WUK_RS17005) and (WUK_RS17010 or WUK_RS12595) | -
amidase | 4-Guanidinobutanamide + H2O => 4-Guanidinobutanoate + Ammonium | cytosol | 3.5.1.4 | WUK_RS10280 | -
amidase | H2O + 2-Phenylacetamide => Ammonium + phenylacetate | cytosol | 3.5.1.4 | WUK_RS10280 | -
amidase | Acetamide + H2O => Acetate + Ammonium | cytosol | 3.5.1.4 | WUK_RS10280 | -
amidase | Acrylamide + H2O => acrylate + Ammonium | cytosol | 3.5.1.4 | WUK_RS10280 | -
Arginine deiminase | L-arginine + H2O => L-citrulline + Ammonium | cytosol | 3.5.3.6 | WUK_RS07370 | -
Carbamate kinase | ATP + CO2 + Ammonium <=> ADP + Carbamoyl phosphate + 2 H+ | cytosol | 2.7.2.2 | WUK_RS07385 or WUK_RS15190 | -
L-Erythro-4-Hydroxyglutamate:2-Oxoglutarate Aminotransferase | 2-Oxoglutarate + erythro-4-hydroxy-L-glutamate(1-) => 4-hydroxy-2-oxoglutarate(2-) + L-glutamate | cytosol | 2.6.1.1 | WUK_RS10750 or WUK_RS07950 | -
methylthioadenosine nucleosidase | 5-Methylthioadenosine + H2O => 5-Methylthio-D-ribose + Adenine | cytosol | 3.2.2.16 | WUK_RS12650 and WUK_RS12650 | -
Nitric Oxide Synthase (Intermediate Forming) | L-arginine + H+ + NADPH + O2 => H2O + NADP+ + N-(omega)-Hydroxyarginine | cytosol | 1.14.13.39 | WUK_RS10855 | -
N-(omega)-Hydroxyarginine,NADPH:oxygen oxidoreductase (nitric-oxide-forming) | NADPH + 2 N-(omega)-Hydroxyarginine + 2 O2 => 2 L-citrulline + 2 H2O + H+ + NADP+ + 2 Nitric oxide | cytosol | 1.14.13.165 | WUK_RS10855 | -
L-ProlineNADP+ 5-oxidoreductase | NADP+ + L-proline <=> 1-Pyrroline-5-carboxylate + 2 H+ + NADPH | cytosol | 1.5.1.2 | WUK_RS13120 | -
L-ProlineNAD+ 5-Oxidoreductase | NAD+ + L-proline => 1-Pyrroline-5-carboxylate + 2 H+ + NADH | cytosol | 1.5.1.2, 1.5.99.8 | WUK_RS13120 | -
Proline Dehydrogenase | FAD + L-proline => 1-Pyrroline-5-carboxylate + FADH2 + H+ | cytosol | 1.5.-.-, 1.5.99.8 | WUK_RS11780 | -
Proline dehydrogenase (trans-4-Hydroxy-L-proline) | trans-4-hydroxy-L-proline + FAD <=> L-1-Pyrroline-3-hydroxy-5-carboxylate + FADH2 + H+ | cytosol | 1.5.99.8 | WUK_RS11780 | -
urease | H2O + 2 H+ + Urea => CO2 + 2 Ammonium | cytosol | 3.5.1.5 | (WUK_RS09015 and WUK_RS09005 and WUK_RS09010) or (WUK_RS08995 and WUK_RS09000 and WUK_RS08990 and WUK_RS08985) | -